Vitamin B12 metabolism in Escherichia coli MS 69 1
Subsystem of AGORA2 Escherichia coli MS 69 1, a genome-scale metabolic model of Escherichia coli MS 69 1, version 2.01. It holds 21 reactions and 16 genes.

- adenosyl-cobyric acid + 1-Aminopropan-2-ol <=> Adenosyl cobinamide + H2O in the cytosol. adenosylcobinamide amidohydrolase (EC 3.5.1.90), encoded by WP_001307158.1.
- Adenosyl cobinamide + ATP => Adenosyl cobinamide phosphate + ADP + H+ in the cytosol. Adenosyl cobinamide kinase (EC 2.7.1.156), encoded by HMPREF9534_RS21815 or (HMPREF9534_RS03240 or WP_000951847.1).
- Adenosyl cobinamide phosphate + GTP + H+ => Adenosine-GDP-cobinamide + Diphosphate in the cytosol. Adenosyl cobinamide phosphate guanyltransferase (EC 2.7.1.156), encoded by 749531.3.493_35.peg.
- Adenosine-GDP-cobinamide + N1-(alpha-D-ribosyl)-5,6-dimethylbenzimidazole => Adenosylcobalamin + GMP + H+ in the cytosol. Adenosylcobalamin 5-phosphate synthase (EC 3.1.3.73), encoded by 749531.3.494_37.peg.
- ATP + Cob(I)alamin + H+ <=> Adenosylcobalamin + triphosphate(5-) in the cytosol. cob(I)alamin adenosyltransferase (EC 2.5.1.17), no gene assigned.
- ATP + Cobinamide + H+ <=> Adenosyl cobinamide + triphosphate(5-) in the cytosol. Cobinamide adenyltransferase (EC 2.5.1.17), encoded by HMPREF9534_RS15640 or HMPREF9534_RS18915.
- Adenosyl cobinamide + GTP => Adenosyl cobinamide phosphate + GDP + H+ in the cytosol. Adenosyl cobinamide kinase (GTP) (EC 2.7.1.156), encoded by HMPREF9534_RS21815 or (HMPREF9534_RS03240 or WP_000951847.1).
- adenosyl-cobyric acid + 1-Aminopropan-2-ol + ATP => Adenosyl cobinamide + ADP + H+ + phosphate in the cytosol. adenosylcobinamide-phosphate synthase (EC 6.3.1.10), encoded by 749531.3.3031.peg.
- adenosyl-cobyric acid + D-1-Aminopropan-2-ol O-phosphate + ATP => Adenosyl cobinamide phosphate + ADP + H+ + phosphate in the cytosol. adenosylcobinamide-phosphate synthase (EC 6.3.1.10), encoded by 749531.3.3031.peg.
- S-Adenosyl-L-methionine + cobalt-precorrin 4 => S-Adenosyl-L-homocysteine + cobalt-precorrin 5 + H+ in the cytosol. precorrin-4 C11-methyltransferase (EC 2.1.1.133), no gene assigned.
- S-Adenosyl-L-methionine + Precorrin 1 <=> S-Adenosyl-L-homocysteine + dihydrosirohydrochlorin in the cytosol. S adenosyl L methionine precorrin 1 C methyltransferase, encoded by HMPREF9534_RS18595.
- S-Adenosyl-L-methionine + Uroporphyrinogen III <=> S-Adenosyl-L-homocysteine + H+ + Precorrin 1 in the cytosol. S adenosyl L methionine uroporphyrinogen III C methyltransferase, encoded by HMPREF9534_RS18595.
- dihydrosirohydrochlorin + NAD+ => H+ + NADH + sirohydrochlorin in the cytosol. sirohydrochlorin dehydrogenase (NAD) (EC 1.3.1.76, 2.1.1.107), encoded by 749531.3.1190_1.peg or 749531.3.1190_1.peg.
- Fe2+ + sirohydrochlorin => 3 H+ + Siroheme in the cytosol. sirohydrochlorin ferrochelatase (EC 2.1.1.107, 1.3.1.76, 4.99.1.4), encoded by HMPREF9534_RS18595.
- S-Adenosyl-L-methionine + cobalt-precorrin 5 + H2O => Acetaldehyde + S-Adenosyl-L-homocysteine + cobalt-precorrin 6 + H+ in the cytosol. precorrin-5 C1-methyltransferase (EC 2.1.1.-), no gene assigned.
- 2 S-Adenosyl-L-methionine + Coproporphyrinogen III => 2 CO2 + 2 5-Deoxyadenosine + 2 L-methionine + Protoporphyrinogen IX in the cytosol. Oxygen Independent coproporphyrinogen-III oxidase (EC 1.3.99.22), encoded by HMPREF9534_RS08550.
- 3 Fumarate + Protoporphyrinogen IX => Protoporphyrin + 3 Succinate in the cytosol. protoporphyrinogen oxidase (anaerobic) (EC 1.3.3.4), encoded by HMPREF9534_RS04350.
- 2 Cob(II)yrinate a,c diamide + NADH => 2 Cob(I)yrinate a,c diamide + H+ + NAD+ in the cytosol. cob(II)yrinic acid a,c-diamide reductase (EC 1.16.8.1), no gene assigned.
- ATP + Cob(I)yrinate a,c diamide + H+ => Adenosyl cobyrinate diamide + triphosphate(5-) in the cytosol. cob(I)yrinic acid a,c-diamide adenosyltransferase (EC 2.5.1.17), encoded by 749531.3.1117_29.peg or 749531.3.1831_31.peg.
- ATP + L-threonine => ADP + H+ + L-Threonine O-3-phosphate in the cytosol. L threonine kinase (EC 2.7.1.177), no gene assigned.
- N1-(5-Phospho-alpha-D-ribosyl)-5,6-dimethylbenzimidazole + H2O => phosphate + N1-(alpha-D-ribosyl)-5,6-dimethylbenzimidazole in the cytosol. alpha-ribazole 5-phosphate phosphatase (EC 3.1.3.-), encoded by HMPREF9534_RS05395.

Genes: 749531.3.493_35.peg, WP_001307158.1, 749531.3.3031.peg, HMPREF9534_RS21815, HMPREF9534_RS03240, WP_000951847.1, 749531.3.494_37.peg, HMPREF9534_RS15640, HMPREF9534_RS18915, HMPREF9534_RS08550, 749531.3.1117_29.peg, 749531.3.1831_31.peg, HMPREF9534_RS18595, HMPREF9534_RS04350, HMPREF9534_RS05395, 749531.3.1190_1.peg